A KEGG organism pathway
Organism: Tissierella sp. MB52-C2 (Prokaryotes > Bacteria > other Bacillota > Tissierella) (part 3 of 5)
The steps and any description are KEGG's general ones. This genome's genes are matched to them by orthology.

[Reaction sequence 38]
(4) Acetyl-[acyl-carrier protein] + Malonyl-[acyl-carrier protein] <=> Acetoacetyl-[acp]. Reaction R04355 (fabF), as in step 1 of reaction sequence 1.
* Alternative to steps 3-4: Acetyl-CoA + Malonyl-[acyl-carrier protein] <=> Acetoacetyl-[acp]. Acetyl-CoA + Malonyl-[acyl-carrier protein] <=> Acetoacetyl-[acp] + CoA + CO2 (R10707, EC 2.3.1.180). Catalysed by 3-oxoacyl-[acyl-carrier-protein] synthase III: RBU61_03135.

[Reaction sequence 39 (genes listed for only part of it)]
(1) GMP <=> Guanosine. GMP + H2O <=> Guanosine + Orthophosphate (R01227, EC 3.1.3.5). Catalysed by 5'/3'-nucleotidase: surE; 5'-nucleotidase / UDP-sugar diphosphatase: RBU61_15395, RBU61_16270.
(2) Guanosine <=> Guanine. Guanosine + Orthophosphate <=> Guanine + alpha-D-Ribose 1-phosphate (R02147, EC 2.4.2.1, 2.4.2.15). Catalysed by purine-nucleoside phosphorylase: RBU61_07365; purine-nucleoside/S-methyl-5'-thioadenosine phosphorylase / adenosine deaminase: pgeF; guanosine phosphorylase: RBU61_10015.
(3) Guanine <=> Xanthine. Guanine + H2O <=> Xanthine + Ammonia (R01676, EC 3.5.4.3). Catalysed by guanine deaminase: guaD (RBU61_01280).
(4) Xanthine <=> Urate. Reaction R02103 or R02107. No gene is listed for this step.

[Reaction sequence 40 (genes listed for only part of it)]
(1) 3-Phospho-D-glycerate <=> 3-Phosphonooxypyruvate. 3-Phospho-D-glycerate + NAD+ <=> 3-Phosphonooxypyruvate + NADH + H+ (R01513, EC 1.1.1.95). Catalysed by D-3-phosphoglycerate dehydrogenase / 2-oxoglutarate reductase: RBU61_15740.
(2) 3-Phosphonooxypyruvate <=> O-Phospho-L-serine. Reaction R04173. No gene is listed for this step.
(3) O-Phospho-L-serine <=> L-Serine. O-Phospho-L-serine + H2O <=> L-Serine + Orthophosphate (R00582, EC 3.1.3.3). Catalysed by phosphoserine phosphatase: RBU61_07455.

[Reaction sequence 41 (genes listed for only part of it)]
(1) IMP <=> N6-(1,2-Dicarboxyethyl)-AMP. Reaction R01135. No gene is listed for this step.
(2) N6-(1,2-Dicarboxyethyl)-AMP <=> AMP. Reaction R01083. No gene is listed for this step.
(3) AMP <=> ADP. ATP + AMP <=> 2 ADP (R00127, EC 2.7.4.3). Catalysed by adenylate kinase: RBU61_02685.
(4) ADP <=> ATP. ATP + NDP <=> ADP + Nucleoside triphosphate (R00331, EC 2.7.4.6). Catalysed by nucleoside-diphosphate kinase: ndk.

[Reaction sequence 42 (genes listed for only part of it)]
(1) L-Arginine <=> Agmatine. L-Arginine <=> Agmatine + CO2 (R00566, EC 4.1.1.19). Catalysed by arginine decarboxylase: RBU61_15955.
(2) Agmatine <=> Putrescine. Reaction R01157. No gene is listed for this step.
(3) New starting compound: S-Adenosyl-L-methionine <=> S-Adenosylmethioninamine. S-Adenosyl-L-methionine + H+ <=> S-Adenosylmethioninamine + CO2 (R00178, EC 4.1.1.50). Catalysed by S-adenosylmethionine decarboxylase: speD (RBU61_00920).
(4) S-Adenosylmethioninamine + Putrescine <=> Spermidine. Reaction R01920. No gene is listed for this step.

[Reaction sequence 43 (genes listed for only part of it)]
(1) Propanoyl-CoA <=> (S)-Methylmalonyl-CoA. Reaction R01859. No gene is listed for this step.
(2) (S)-Methylmalonyl-CoA <=> (R)-Methylmalonyl-CoA. (R)-Methylmalonyl-CoA <=> (S)-Methylmalonyl-CoA (R02765, EC 5.1.99.1). Catalysed by methylmalonyl-CoA/ethylmalonyl-CoA epimerase: mce (RBU61_01810).
(3) (R)-Methylmalonyl-CoA <=> Succinyl-CoA (R00833, EC 5.4.99.2). Catalysed by methylmalonyl-CoA mutase, N-terminal domain: RBU61_01795; methylmalonyl-CoA mutase, C-terminal domain: RBU61_01800.

[Reaction sequence 44 (genes listed for only part of it)]
(1) Phosphatidate <=> CDP-diacylglycerol. CTP + Phosphatidate <=> Diphosphate + CDP-diacylglycerol (R01799, EC 2.7.7.41). Catalysed by phosphatidate cytidylyltransferase: RBU61_07900.
(2) CDP-diacylglycerol <=> Phosphatidylserine. CDP-diacylglycerol + L-Serine <=> CMP + Phosphatidylserine (R01800, EC 2.7.8.8). Catalysed by CDP-diacylglycerol---serine O-phosphatidyltransferase: pssA (RBU61_17185).
(3) Phosphatidylserine <=> Phosphatidylethanolamine. Reaction R02055. No gene is listed for this step.

[Reaction sequence 45 (genes listed for only part of it)]
(1) D-Glucose 1-phosphate <=> dTDP-glucose. dTTP + D-Glucose 1-phosphate <=> Diphosphate + dTDP-glucose (R02328, EC 2.7.7.24). Catalysed by glucose-1-phosphate thymidylyltransferase: rfbA (RBU61_14815).
(2) dTDP-glucose <=> dTDP-4-oxo-6-deoxy-D-glucose. dTDP-glucose <=> dTDP-4-oxo-6-deoxy-D-glucose + H2O (R06513, EC 4.2.1.46). Catalysed by dTDP-glucose 4,6-dehydratase: rfbB (RBU61_14810).
(3) dTDP-4-oxo-6-deoxy-D-glucose <=> dTDP-4-dehydro-beta-L-rhamnose. Reaction R06514. No gene is listed for this step.
(4) dTDP-4-dehydro-beta-L-rhamnose <=> dTDP-L-rhamnose. Reaction R02777. No gene is listed for this step.

[Reaction sequence 46 (genes listed for only part of it)]
(1) Octanoyl-[acp] <=> [Lipoyl-carrier protein E2]-N6-octanoyl-L-lysine. Reaction R12427. No gene is listed for this step.
(2) [Lipoyl-carrier protein E2]-N6-octanoyl-L-lysine <=> Enzyme N6-(dihydrolipoyl)lysine. [Lipoyl-carrier protein E2]-N6-octanoyl-L-lysine + [Fe-S] cluster scaffold protein carrying a [4Fe-4S]2+ cluster + 2 S-Adenosyl-L-methionine + 2 Reduced [2Fe-2S] ferredoxin + 8 H+ <=> Enzyme N6-(dihydrolipoyl)lysine + [Fe-S] cluster scaffold protein + 2 Hydrogen sulfide + 4 Fe2+ + 2 L-Methionine + 2 5'-Deoxyadenosine + 2 Oxidized [2Fe-2S] ferredoxin (R12423, EC 2.8.1.8). Catalysed by lipoyl synthase: lipA (RBU61_18360).
(3) From the substrate of step 1: Octanoyl-[acp] <=> [Glycine cleavage system H]-N6-octanoyl-L-lysine. Reaction R12428. No gene is listed for this step.
(4) [Glycine cleavage system H]-N6-octanoyl-L-lysine <=> Dihydrolipoylprotein. [Glycine cleavage system H]-N6-octanoyl-L-lysine + [Fe-S] cluster scaffold protein carrying a [4Fe-4S]2+ cluster + 2 S-Adenosyl-L-methionine + 2 Reduced [2Fe-2S] ferredoxin + 8 H+ <=> Dihydrolipoylprotein + [Fe-S] cluster scaffold protein + 2 Hydrogen sulfide + 4 Fe2+ + 2 L-Methionine + 2 5'-Deoxyadenosine + 2 Oxidized [2Fe-2S] ferredoxin (R12424, EC 2.8.1.8). Catalysed by lipoyl synthase: lipA.

[Reaction sequence 47 (genes listed for only part of it)]
(1) UDP-N-acetyl-alpha-D-glucosamine <=> UDP-N-acetyl-2-amino-2-deoxy-D-glucuronate. UDP-N-acetyl-alpha-D-glucosamine + 2 NAD+ + H2O <=> UDP-N-acetyl-2-amino-2-deoxy-D-glucuronate + 2 NADH + 2 H+ (R00421, EC 1.1.1.136). Catalysed by UDP-N-acetyl-D-glucosamine/UDP-N-acetyl-D-galactosamine dehydrogenase: RBU61_09960.
(2) UDP-N-acetyl-2-amino-2-deoxy-D-glucuronate <=> UDP-N-acetyl-D-galactosaminuronic acid. Reaction R08706. No gene is listed for this step.
(3) From the substrate of step 1: UDP-N-acetyl-alpha-D-glucosamine <=> UDP-N-acetyl-D-galactosamine. Reaction R00418. No gene is listed for this step.
(4) UDP-N-acetyl-D-galactosamine <=> UDP-N-acetyl-D-galactosaminuronic acid. UDP-N-acetyl-D-galactosamine + 2 NAD+ + H2O <=> UDP-N-acetyl-D-galactosaminuronic acid + 2 NADH + 2 H+ (R06894, EC 1.1.1.-). Catalysed by UDP-N-acetyl-D-glucosamine/UDP-N-acetyl-D-galactosamine dehydrogenase: RBU61_09960.

[Reaction sequence 48 (genes listed for only part of it)]
(1) D-Fructose 6-phosphate <=> D-Mannose 6-phosphate. D-Mannose 6-phosphate <=> D-Fructose 6-phosphate (R00772, EC 5.3.1.8). Catalysed by mannose-1-phosphate guanylyltransferase / mannose-6-phosphate isomerase: RBU61_14885.
(2) D-Mannose 6-phosphate <=> D-Mannose 1-phosphate. Reaction R01818. No gene is listed for this step.
(3) D-Mannose 1-phosphate <=> GDP-mannose. GTP + D-Mannose 1-phosphate <=> Diphosphate + GDP-mannose (R00885, EC 2.7.7.13). Catalysed by mannose-1-phosphate guanylyltransferase / mannose-6-phosphate isomerase: RBU61_14885.

[Further reactions]
* Hexanoyl-CoA <=> trans-Hex-2-enoyl-CoA. Hexanoyl-CoA + FAD <=> trans-Hex-2-enoyl-CoA + FADH2 (R04751, EC 1.3.8.1). Catalysed by butyryl-CoA dehydrogenase: RBU61_14510.
* 3-Oxohexanoyl-CoA <=> Butanoyl-CoA + Acetyl-CoA. Acetyl-CoA + Butanoyl-CoA <=> CoA + 3-Oxohexanoyl-CoA (R01177, EC 2.3.1.9). Catalysed by acetyl-CoA C-acetyltransferase: RBU61_15125.
* Butanoyl-CoA <=> Crotonoyl-CoA. Butanoyl-CoA + FAD <=> FADH2 + Crotonoyl-CoA (R01175, EC 1.3.8.1). Catalysed by butyryl-CoA dehydrogenase: RBU61_14510.
* Crotonoyl-CoA <=> (S)-3-Hydroxybutanoyl-CoA. (S)-3-Hydroxybutanoyl-CoA <=> Crotonoyl-CoA + H2O (R03026, EC 4.2.1.150). Catalysed by short-chain-enoyl-CoA hydratase: RBU61_01660.
* Acetoacetyl-CoA <=> Acetyl-CoA. 2 Acetyl-CoA <=> CoA + Acetoacetyl-CoA (R00238, EC 2.3.1.9). Catalysed by acetyl-CoA C-acetyltransferase: RBU61_15125.
* Succinyl-CoA <=> Succinate semialdehyde. Succinyl-CoA + NADPH + H+ <=> Succinate semialdehyde + NADP+ + CoA (R09280, EC 1.2.1.76). Catalysed by succinate-semialdehyde dehydrogenase: RBU61_01300.
* 4-Hydroxybutyryl-CoA <=> Crotonoyl-CoA. 4-Hydroxybutyryl-CoA <=> Crotonoyl-CoA + H2O (R10782, EC 4.2.1.120). Catalysed by 4-hydroxybutyryl-CoA dehydratase / vinylacetyl-CoA-Delta-isomerase: RBU61_01315.
* Catechol <=> 2-Hydroxymuconate semialdehyde. Catechol + Oxygen <=> 2-Hydroxymuconate semialdehyde (R00816, EC 1.13.11.2). Catalysed by catechol 2,3-dioxygenase: RBU61_16325.
* 2-Hydroxymuconate <=> gamma-Oxalocrotonate (R03966, EC 5.3.2.6). Catalysed by 4-oxalocrotonate tautomerase: RBU61_16130.
* Acetaldehyde <=> Acetyl-CoA. Acetaldehyde + CoA + NAD+ <=> Acetyl-CoA + NADH + H+ (R00228, EC 1.2.1.10). Catalysed by acetaldehyde dehydrogenase (acetylating): RBU61_05840; acetaldehyde dehydrogenase / alcohol dehydrogenase: adhE (RBU61_04000).
* 4-Methylcatechol <=> 2-Hydroxy-5-methyl-cis,cis-muconic semialdehyde. 4-Methylcatechol + Oxygen <=> 2-Hydroxy-5-methyl-cis,cis-muconic semialdehyde (R05295, EC 1.13.11.2). Catalysed by catechol 2,3-dioxygenase: RBU61_16325.
* 2-Hydroxy-5-methyl-cis,cis-muconate <=> 2-Oxo-5-methyl-cis-muconate (R05389, EC 5.3.2.6). Catalysed by 4-oxalocrotonate tautomerase: RBU61_16130.
* (2S)-Ethylmalonyl-CoA <=> (2R)-Ethylmalonyl-CoA (R09979, EC 5.1.99.1). Catalysed by methylmalonyl-CoA/ethylmalonyl-CoA epimerase: mce.
* 2-Oxoglutarate <=> L-Glutamate. L-Glutamate + NADP+ + H2O <=> 2-Oxoglutarate + Ammonia + NADPH + H+ (R00248, EC 1.4.1.13). Catalysed by glutamate synthase (NADPH) small chain: gltA (RBU61_04445), RBU61_06285.
* D-Erythrose 4-phosphate + Glycerone phosphate <=> Sedoheptulose 1,7-bisphosphate. Sedoheptulose 1,7-bisphosphate <=> Glycerone phosphate + D-Erythrose 4-phosphate (R01829, EC 4.1.2.13). Catalysed by fructose-bisphosphate aldolase, class II: RBU61_15215.
* 7,8-Dihydroneopterin 3'-triphosphate <=> 7,8-Dihydroneopterin. 7,8-Dihydroneopterin 3'-triphosphate + 3 H2O <=> 7,8-Dihydroneopterin + 3 Orthophosphate (R04620, EC 3.1.3.1). Catalysed by alkaline phosphatase: RBU61_00615.
* Dihydropteroate <=> Dihydrofolate. ATP + Dihydropteroate + L-Glutamate <=> ADP + Orthophosphate + Dihydrofolate (R02237, EC 6.3.2.12, 6.3.2.17). Catalysed by dihydrofolate synthase / folylpolyglutamate synthase: RBU61_12240.
* Dihydrofolate <=> Tetrahydrofolate. Tetrahydrofolate + NAD+ <=> Dihydrofolate + NADH + H+ (R00936, EC 1.5.1.3). Catalysed by dihydrofolate reductase: RBU61_18825.
* Dihydrofolate <=> Tetrahydrofolate. Tetrahydrofolate + NADP+ <=> Dihydrofolate + NADPH + H+ (R00939, EC 1.5.1.3). Catalysed by dihydrofolate reductase: RBU61_18825.
* L-Methionine <=> S-Adenosyl-L-methionine. Orthophosphate + Diphosphate + S-Adenosyl-L-methionine <=> ATP + L-Methionine + H2O (R00177, EC 2.5.1.6). Catalysed by S-adenosylmethionine synthetase: metK (RBU61_14990).
* 5'-Methylthioadenosine <=> 5-Methylthio-D-ribose. 5'-Methylthioadenosine + H2O <=> Adenine + 5-Methylthio-D-ribose (R01401, EC 3.2.2.9). Catalysed by adenosylhomocysteine nucleosidase: RBU61_02240, RBU61_12775.
* 5'-Methylthioadenosine <=> S-Methyl-5-thio-D-ribose 1-phosphate. 5'-Methylthioadenosine + Orthophosphate <=> Adenine + S-Methyl-5-thio-D-ribose 1-phosphate (R01402, EC 2.4.2.28). Catalysed by purine-nucleoside/S-methyl-5'-thioadenosine phosphorylase / adenosine deaminase: pgeF.
* S-Methyl-5-thio-D-ribose 1-phosphate <=> S-Methyl-5-thio-D-ribulose 1-phosphate (R04420, EC 5.3.1.23). Catalysed by methylthioribose-1-phosphate isomerase: mtnA (RBU61_10020).
* trans-Anhydromevalonate 5-phosphate <=> Isopentenyl phosphate. trans-Anhydromevalonate 5-phosphate <=> Isopentenyl phosphate + CO2 (R12895, EC 4.1.1.126). Catalysed by flavin prenyltransferase: RBU61_01370.
* Pyruvate <=> (S)-2-Acetolactate. (S)-2-Acetolactate + CO2 <=> 2 Pyruvate (R00226, EC 2.2.1.6). Catalysed by acetolactate synthase I/II/III large subunit: RBU61_17960.
* 3-Methyl-2-oxobutanoic acid <=> L-Valine. L-Valine + 2-Oxoglutarate <=> 3-Methyl-2-oxobutanoic acid + L-Glutamate (R01214, EC 2.6.1.42). Catalysed by branched-chain amino acid aminotransferase: RBU61_03330.
* 2-Oxobutanoate <=> (S)-2-Aceto-2-hydroxybutanoate. Pyruvate + 2-Oxobutanoate <=> (S)-2-Aceto-2-hydroxybutanoate + CO2 (R08648, EC 2.2.1.6). Catalysed by acetolactate synthase I/II/III large subunit: RBU61_17960.
* (S)-3-Methyl-2-oxopentanoic acid <=> L-Isoleucine. L-Isoleucine + 2-Oxoglutarate <=> (S)-3-Methyl-2-oxopentanoic acid + L-Glutamate (R02199, EC 2.6.1.42). Catalysed by branched-chain amino acid aminotransferase: RBU61_03330.
* L-Lysine <=> D-Lysine (R00460, EC 5.1.1.10). Catalysed by amino-acid racemase: RBU61_02045.
* L-2-Aminoadipate <=> 2-Oxoadipate. L-2-Aminoadipate + 2-Oxoglutarate <=> 2-Oxoadipate + L-Glutamate (R01939, EC 2.6.1.39). Catalysed by 2-aminoadipate transaminase: RBU61_17460.
* 3-(Imidazol-4-yl)-2-oxopropyl phosphate <=> L-Histidinol phosphate. L-Histidinol phosphate + 2-Oxoglutarate <=> 3-(Imidazol-4-yl)-2-oxopropyl phosphate + L-Glutamate (R03243, EC 2.6.1.9). Catalysed by histidinol-phosphate aminotransferase: hisC (RBU61_02390).
* L-Histidinol phosphate <=> L-Histidinol. L-Histidinol phosphate + H2O <=> L-Histidinol + Orthophosphate (R03013, EC 3.1.3.15). Catalysed by histidinol-phosphatase (PHP family): RBU61_09415.
* alpha-D-Glucose 6-phosphate <=> beta-D-Glucose 6-phosphate (R02739, EC 5.3.1.9). Catalysed by glucose-6-phosphate isomerase: RBU61_14805.
* Glyoxylate + L-Glutamate <=> 2-Oxoglutarate + Glycine. Glycine + 2-Oxoglutarate <=> Glyoxylate + L-Glutamate (R00372, EC 2.6.1.-). Catalysed by 2-aminoadipate transaminase: RBU61_17460.
* Glyoxylate <=> Glycine. L-Alanine + Glyoxylate <=> Pyruvate + Glycine (R00369, EC 2.6.1.-). Catalysed by 2-aminoadipate transaminase: RBU61_17460.
* Uridine <=> alpha-D-Ribose 1-phosphate. Uridine + Orthophosphate <=> Uracil + alpha-D-Ribose 1-phosphate (R01876, EC 2.4.2.2, 2.4.2.3). Catalysed by pyrimidine-nucleoside phosphorylase: RBU61_07370; uridine phosphorylase: RBU61_01625.
* D-Ribulose 1-phosphate <=> Glycerone phosphate. D-Ribulose 1-phosphate <=> Glycerone phosphate + Glycolaldehyde (R12696, EC 4.1.2.17). Catalysed by L-fuculose-phosphate aldolase: RBU61_10025.
* Riboflavin <=> FMN. ATP + Riboflavin <=> ADP + FMN (R00549, EC 2.7.1.26). Catalysed by riboflavin kinase / FMN adenylyltransferase: RBU61_07845.
* FMN <=> FAD. ATP + FMN <=> Diphosphate + FAD (R00161, EC 2.7.7.2). Catalysed by riboflavin kinase / FMN adenylyltransferase: RBU61_07845.
* Adenylyl-[sulfur-carrier protein] <=> Thiocarboxy-[sulfur-carrier protein]. [Enzyme]-S-sulfanylcysteine + Adenylyl-[sulfur-carrier protein] + Reduced acceptor <=> AMP + Thiocarboxy-[sulfur-carrier protein] + [Enzyme]-cysteine + Acceptor (R07461, EC 2.8.1.4). Catalysed by tRNA uracil 4-sulfurtransferase: thiI (RBU61_11745).
* 4-Amino-5-hydroxymethyl-2-methylpyrimidine diphosphate + 2-(2-Carboxy-4-methylthiazol-5-yl)ethyl phosphate <=> Thiamin monophosphate. 4-Amino-5-hydroxymethyl-2-methylpyrimidine diphosphate + 2-(2-Carboxy-4-methylthiazol-5-yl)ethyl phosphate <=> Thiamin monophosphate + Diphosphate + CO2 (R10712, EC 2.5.1.3). Catalysed by thiamine-phosphate pyrophosphorylase: thiE.
* 4-Hydroxy-3-polyprenylbenzoate <=> 2-Polyprenylphenol. 2-Polyprenylphenol + CO2 <=> 4-Hydroxy-3-polyprenylbenzoate (R04985, EC 4.1.1.98). Catalysed by flavin prenyltransferase: RBU61_01370.
* (3S)-3-Hydroxyadipyl-CoA <=> 3-Oxoadipyl-CoA. (3S)-3-Hydroxyadipyl-CoA + NAD+ <=> 3-Oxoadipyl-CoA + NADH + H+ (R06941, EC 1.1.1.157). Catalysed by 3-hydroxybutyryl-CoA dehydrogenase: RBU61_01665.
* Nicotinate D-ribonucleotide <=> Deamino-NAD+. ATP + Nicotinate D-ribonucleotide <=> Diphosphate + Deamino-NAD+ (R03005, EC 2.7.7.18). Catalysed by nicotinate-nucleotide adenylyltransferase: nadD (RBU61_11305).
* Deamino-NAD+ <=> NAD+. ATP + Deamino-NAD+ + Ammonia <=> AMP + Diphosphate + NAD+ (R00189, EC 6.3.1.5). Catalysed by NAD+ synthase: nadE (RBU61_10765).
* (Z)-But-2-ene-1,2,3-tricarboxylate <=> (2S,3R)-3-Hydroxybutane-1,2,3-tricarboxylate. (2S,3R)-3-Hydroxybutane-1,2,3-tricarboxylate <=> (Z)-But-2-ene-1,2,3-tricarboxylate + H2O (R04425, EC 4.2.1.99). Catalysed by aconitate hydratase A / 2-methylisocitrate dehydratase: RBU61_04355.
* L-Leucine <=> 4-Methyl-2-oxopentanoate. L-Leucine + 2-Oxoglutarate <=> 4-Methyl-2-oxopentanoate + L-Glutamate (R01090, EC 2.6.1.42). Catalysed by branched-chain amino acid aminotransferase: RBU61_03330.
* Oxaloacetate <=> L-Aspartate. L-Aspartate + 2-Oxoglutarate <=> Oxaloacetate + L-Glutamate (R00355, EC 2.6.1.1). Catalysed by aspartate aminotransferase: RBU61_07510, RBU61_07660.
* Anthraniloyl-CoA <=> 2-Methylquinolin-4-ol. Anthraniloyl-CoA + 2 Malonyl-CoA <=> 2-Methylquinolin-4-ol + 3 CO2 + 3 CoA (R12049, EC 2.3.1.-). Catalysed by acyl carrier protein: acpP (RBU61_03155), acpP (RBU61_08630).
* Indoleglycerol phosphate <=> Indole. Indoleglycerol phosphate <=> Indole + D-Glyceraldehyde 3-phosphate (R02340, EC 4.2.1.20). Catalysed by tryptophan synthase alpha chain: trpA; tryptophan synthase beta chain: trpB.
* 2-Dehydropantoate <=> (R)-Pantoate. (R)-Pantoate + NADP+ <=> 2-Dehydropantoate + NADPH + H+ (R02472, EC 1.1.1.169). Catalysed by 2-dehydropantoate 2-reductase: RBU61_11525.
* 5,10-Methylenetetrahydrofolate <=> 5-Methyltetrahydrofolate. 5-Methyltetrahydrofolate + NAD+ <=> 5,10-Methylenetetrahydrofolate + NADH + H+ (R07168, EC 1.5.1.54). Catalysed by methylenetetrahydrofolate reductase (NADH): RBU61_13855.
* 3-Phosphonopyruvate <=> Phosphonoacetaldehyde. 3-Phosphonopyruvate <=> Phosphonoacetaldehyde + CO2 (R04053, EC 4.1.1.82). Catalysed by phosphonopyruvate decarboxylase: aepY (RBU61_14845).
* Thiamin monophosphate <=> Thiamine. Thiamin monophosphate + H2O <=> Thiamine + Orthophosphate (R02135, EC 3.1.3.1, 3.1.3.100). Catalysed by alkaline phosphatase: RBU61_00615; ribosome biogenesis GTPase / thiamine phosphate phosphatase: rsgA (RBU61_00930), rsgA (RBU61_08720), rsgA (RBU61_18905).
* Thiamine <=> Thiamin diphosphate. ATP + Thiamine <=> AMP + Thiamin diphosphate (R00619, EC 2.7.6.2). Catalysed by thiamine pyrophosphokinase: RBU61_08705.
* 2-trans,6-trans-Farnesal <=> Farnesoic acid. 2-trans,6-trans-Farnesal + NAD+ + H2O <=> Farnesoic acid + NADH + H+ (R08146, EC 1.2.1.3). Catalysed by aldehyde dehydrogenase (NAD+): RBU61_00395.
* (S)-Allantoin <=> Allantoate. (S)-Allantoin + H2O <=> Allantoate (R02425, EC 3.5.2.5). Catalysed by allantoinase: pyrC (RBU61_01360), allB (RBU61_15360).
* L-Threonine <=> 2-Oxobutanoate. L-Threonine <=> 2-Oxobutanoate + Ammonia (R00996, EC 4.3.1.19). Catalysed by threonine dehydratase: RBU61_01005.
* S-Adenosyl-L-homocysteine <=> S-Ribosyl-L-homocysteine. S-Adenosyl-L-homocysteine + H2O <=> S-Ribosyl-L-homocysteine + Adenine (R00194, EC 3.2.2.9). Catalysed by adenosylhomocysteine nucleosidase: RBU61_02240, RBU61_12775.
* L-Arginine <=> L-Ornithine + Urea. L-Arginine + H2O <=> L-Ornithine + Urea (R00551, EC 3.5.3.1). Catalysed by arginase: rocF (RBU61_01230).
* D-Glyceraldehyde <=> D-Glycerate. D-Glyceraldehyde + H2O + Oxidized ferredoxin <=> D-Glycerate + H+ + Reduced ferredoxin (R08571, EC 1.2.7.5). Catalysed by aldehyde:ferredoxin oxidoreductase: RBU61_01065, RBU61_19345.
* D-glycero-beta-D-manno-Heptose 1,7-bisphosphate <=> D-glycero-beta-D-manno-Heptose 1-phosphate. D-glycero-beta-D-manno-Heptose 1,7-bisphosphate + H2O <=> D-glycero-beta-D-manno-Heptose 1-phosphate + Orthophosphate (R05647, EC 3.1.3.82). Catalysed by D-glycero-D-manno-heptose 1,7-bisphosphate phosphatase: RBU61_13350.
* L-Tyrosine <=> 3-(4-Hydroxyphenyl)pyruvate. L-Tyrosine + 2-Oxoglutarate <=> 3-(4-Hydroxyphenyl)pyruvate + L-Glutamate (R00734, EC 2.6.1.1, 2.6.1.9). Catalysed by aspartate aminotransferase: RBU61_07510, RBU61_07660; histidinol-phosphate aminotransferase: hisC.
* Propanoyl-CoA <=> Propenoyl-CoA. Electron-transferring flavoprotein + Propanoyl-CoA <=> Reduced electron-transferring flavoprotein + Propenoyl-CoA (R04432, EC 1.3.8.1). Catalysed by butyryl-CoA dehydrogenase: RBU61_14510.
* Dimethylamine <=> 2-(Methylthio)ethanesulfonate. Dimethylamine + Coenzyme M <=> 2-(Methylthio)ethanesulfonate + Methylamine (R09999, EC 2.1.1.247, 2.1.1.249). Catalysed by dimethylamine corrinoid protein: RBU61_16075.
* L-Serine <=> Pyruvate. L-Serine <=> Pyruvate + Ammonia (R00220, EC 4.3.1.17, 4.3.1.19). Catalysed by L-serine dehydratase: sdaAA (RBU61_04470), sdaAB (RBU61_04475); threonine dehydratase: RBU61_01005.
* 3-Aminopropanal <=> beta-Alanine. 3-Aminopropanal + NAD+ + H2O <=> beta-Alanine + NADH + H+ (R00904, EC 1.2.1.3). Catalysed by aldehyde dehydrogenase (NAD+): RBU61_00395.
* L-Glutamate + L-Cysteine <=> gamma-L-Glutamyl-L-cysteine. ATP + L-Glutamate + L-Cysteine <=> ADP + Orthophosphate + gamma-L-Glutamyl-L-cysteine (R00894, EC 6.3.2.2). Catalysed by glutamate---cysteine ligase: RBU61_18870.
* Decaprenol phosphate + UDP-N-acetyl-D-glucosamine <=> GlcNAc-pyrophosphoryldecaprenol. UDP-N-acetyl-D-glucosamine + Decaprenol phosphate <=> UMP + GlcNAc-pyrophosphoryldecaprenol (R12075, EC 2.7.8.35). Catalysed by UDP-GlcNAc:undecaprenyl-phosphate/decaprenyl-phosphate GlcNAc-1-phosphate transferase: RBU61_15140.
* N4-Acetylaminobutanal <=> 4-Acetamidobutanoate. N4-Acetylaminobutanal + NAD+ + H2O <=> 4-Acetamidobutanoate + NADH + H+ (R05050, EC 1.2.1.3). Catalysed by aldehyde dehydrogenase (NAD+): RBU61_00395.
* (S)-1-Pyrroline-5-carboxylate <=> L-Proline. L-Proline + NADP+ <=> (S)-1-Pyrroline-5-carboxylate + NADPH + H+ (R01251, EC 1.5.1.2). Catalysed by pyrroline-5-carboxylate reductase: proC (RBU61_13020).
* 1-Acyl-sn-glycerol 3-phosphate <=> Phosphatidate. Phosphatidate + CoA <=> 1-Acyl-sn-glycerol 3-phosphate + Acyl-CoA (R02241, EC 2.3.1.51). Catalysed by 1-acyl-sn-glycerol-3-phosphate acyltransferase: RBU61_07475.
* 2,5-Dioxopentanoate <=> 2-Oxoglutarate. 2,5-Dioxopentanoate + NADP+ + H2O <=> 2-Oxoglutarate + NADPH + H+ (R00264, EC 1.2.1.3). Catalysed by aldehyde dehydrogenase (NAD+): RBU61_00395.
* (S)-1-Pyrroline-5-carboxylate <=> L-Proline. L-Proline + NAD+ <=> (S)-1-Pyrroline-5-carboxylate + NADH + H+ (R01248, EC 1.5.1.2). Catalysed by pyrroline-5-carboxylate reductase: proC.
* D-glycero-alpha-D-manno-Heptose 1,7-bisphosphate <=> D-glycero-alpha-D-manno-Heptose 1-phosphate. D-glycero-alpha-D-manno-Heptose 1,7-bisphosphate + H2O <=> D-glycero-alpha-D-manno-Heptose 1-phosphate + Orthophosphate (R09771, EC 3.1.3.83). Catalysed by D-glycero-D-manno-heptose 1,7-bisphosphate phosphatase: RBU61_13350.
* Chorismate <=> Prephenate (R01715, EC 5.4.99.5). Catalysed by chorismate mutase: aroH (RBU61_07465).
* Phenylpyruvate <=> L-Phenylalanine. L-Phenylalanine + 2-Oxoglutarate <=> Phenylpyruvate + L-Glutamate (R00694, EC 2.6.1.1, 2.6.1.9). Catalysed by aspartate aminotransferase: RBU61_07510, RBU61_07660; histidinol-phosphate aminotransferase: hisC.
* alpha-D-Glucose 6-phosphate <=> D-Glucose 1-phosphate. D-Glucose 1-phosphate <=> alpha-D-Glucose 6-phosphate (R00959, EC 5.4.2.2). Catalysed by phosphoglucomutase: RBU61_04435.
* L-Ornithine <=> D-Ornithine (R00672, EC 5.1.1.10, 5.1.1.12). Catalysed by ornithine racemase: RBU61_10115, orr (RBU61_10250); amino-acid racemase: RBU61_02045.
* D-Glucose 1-phosphate <=> D-Glucose 6-phosphate (R08639, EC 5.4.2.2). Catalysed by phosphoglucomutase: RBU61_04435.
* UDP-N-acetyl-alpha-D-glucosamine <=> UDP-N-acetyl-D-mannosamine (R00420, EC 5.1.3.14). Catalysed by UDP-N-acetylglucosamine 2-epimerase (non-hydrolysing): wecB (RBU61_15135).
* Ubiquinone + NADH + H+ => Ubiquinol + NAD+. Ubiquinone + NADH + H+ + 4 H+ <=> Ubiquinol + NAD+ + 4 H+ (R11945, EC 7.1.1.2). Catalysed by NADH-quinone oxidoreductase subunit F: RBU61_13725; NADH-quinone oxidoreductase subunit G: RBU61_13720.
* D-Ribose 5-phosphate <=> 5-Phospho-alpha-D-ribose 1-diphosphate. ATP + D-Ribose 5-phosphate <=> AMP + 5-Phospho-alpha-D-ribose 1-diphosphate (R01049, EC 2.7.6.1). Catalysed by ribose-phosphate pyrophosphokinase: RBU61_01690, RBU61_13485.
* 2-Oxoadipate <=> Glutaryl-CoA. 2-Oxoadipate + CoA + NAD+ <=> Glutaryl-CoA + CO2 + NADH + H+ (R01933, EC 1.2.1.-). Catalysed by dihydrolipoyl dehydrogenase: lpdA, RBU61_01620.
* Malonyl-[acyl-carrier protein] + Hexadecanoyl-[acp] <=> 3-Oxostearoyl-[acp]. Hexadecanoyl-[acp] + Malonyl-[acyl-carrier protein] <=> 3-Oxostearoyl-[acp] + Acyl-carrier protein + CO2 (R07762, EC 2.3.1.179). Catalysed by 3-oxoacyl-[acyl-carrier-protein] synthase II: fabF.
* 3-Oxostearoyl-[acp] <=> (3R)-3-Hydroxyoctadecanoyl-[acyl-carrier protein]. 3-Oxostearoyl-[acp] + NADPH + H+ <=> (3R)-3-Hydroxyoctadecanoyl-[acyl-carrier protein] + NADP+ (R07763, EC 1.1.1.100). Catalysed by 3-oxoacyl-[acyl-carrier protein] reductase: fabG.
* (3R)-3-Hydroxyoctadecanoyl-[acyl-carrier protein] <=> (2E)-Octadecenoyl-[acp]. (3R)-3-Hydroxyoctadecanoyl-[acyl-carrier protein] <=> (2E)-Octadecenoyl-[acp] + H2O (R07764, EC 2.3.1.-, 4.2.1.-). Catalysed by 3-hydroxyacyl-[acyl-carrier-protein] dehydratase: fabZ.
* (2E)-Octadecenoyl-[acp] <=> Octadecanoyl-[acyl-carrier protein]. (2E)-Octadecenoyl-[acp] + NADH + H+ <=> Octadecanoyl-[acyl-carrier protein] + NAD+ (R07765, EC 1.3.1.9). Catalysed by enoyl-[acyl-carrier protein] reductase II: fabK.
* Octanoic acid <=> [Lipoyl-carrier protein E2]-N6-octanoyl-L-lysine. ATP + Octanoic acid + Lipoyl-carrier protein E2 <=> [Lipoyl-carrier protein E2]-N6-octanoyl-L-lysine + AMP + Diphosphate (R12429, EC 6.3.1.20). Catalysed by lipoate---protein ligase: RBU61_11635, RBU61_18355.
* Butanoyl-CoA <=> Acetoacetyl-CoA. Butanoyl-CoA + Acetoacetate <=> Butanoic acid + Acetoacetyl-CoA (R01365, EC 2.8.3.9). Catalysed by acetate CoA/acetoacetate CoA-transferase alpha subunit: atoD (RBU61_15120); acetate CoA/acetoacetate CoA-transferase beta subunit: RBU61_15115.
* Acetoacetyl-CoA <=> Acetoacetate. Acetoacetyl-CoA + Acetate <=> Acetoacetate + Acetyl-CoA (R01359, EC 2.8.3.8). Catalysed by acetate CoA/acetoacetate CoA-transferase alpha subunit: atoD; acetate CoA/acetoacetate CoA-transferase beta subunit: RBU61_15115.
* Acetoacetyl-CoA <=> (S)-3-Hydroxybutanoyl-CoA. (S)-3-Hydroxybutanoyl-CoA + NADP+ <=> Acetoacetyl-CoA + NADPH + H+ (R01976, EC 1.1.1.157). Catalysed by 3-hydroxybutyryl-CoA dehydrogenase: RBU61_01665.
* Propanoyl-CoA <=> Propanoyl phosphate. Propanoyl-CoA + Orthophosphate <=> Propanoyl phosphate + CoA (R00921, EC 2.3.1.8). Catalysed by putative phosphotransacetylase: RBU61_10420.
* L-Glutamate <=> L-Glutamine. L-Glutamine + H2O <=> L-Glutamate + Ammonia (R00256, EC 3.5.1.2). Catalysed by glutaminase: glsA (RBU61_09580).
* L-Glutamate <=> D-Glutamate (R00260, EC 5.1.1.3). Catalysed by glutamate racemase: murI (RBU61_12940), murI (RBU61_15670).
* 2-Oxoglutarate <=> L-Glutamate. 2 L-Glutamate + NADP+ <=> L-Glutamine + 2-Oxoglutarate + NADPH + H+ (R00114, EC 1.4.1.13). Catalysed by glutamate synthase (NADPH) small chain: gltA, RBU61_06285.
* 2-Oxoglutarate <=> L-Glutamate. L-Glutamate + NAD+ + H2O <=> 2-Oxoglutarate + Ammonia + NADH + H+ (R00243, EC 1.4.1.2). Catalysed by glutamate dehydrogenase: RBU61_14495.
* 2-Hydroxy-3-oxopropanoate <=> 2-Dehydro-3-deoxy-D-glucarate. 2-Hydroxy-3-oxopropanoate + Pyruvate <=> 2-Dehydro-3-deoxy-D-glucarate (R03277, EC 4.1.2.20). Catalysed by 2-dehydro-3-deoxyglucarate aldolase: RBU61_05295.
* (4R)-4-Hydroxy-2-oxoglutarate <=> L-erythro-4-Hydroxyglutamate. L-erythro-4-Hydroxyglutamate + 2-Oxoglutarate <=> (4R)-4-Hydroxy-2-oxoglutarate + L-Glutamate (R05052, EC 2.6.1.1). Catalysed by aspartate aminotransferase: RBU61_07510, RBU61_07660.
* Pyridoxine <=> Pyridoxine phosphate. ATP + Pyridoxine <=> ADP + Pyridoxine phosphate (R01909, EC 2.7.1.35). Catalysed by pyridoxine kinase: RBU61_00755.
* Glycine <=> L-2-Amino-3-oxobutanoic acid. Acetyl-CoA + Glycine <=> CoA + L-2-Amino-3-oxobutanoic acid (R00371, EC 2.3.1.29). Catalysed by glycine C-acetyltransferase: RBU61_03575.
* Glycine <=> L-Threonine. L-Threonine <=> Glycine + Acetaldehyde (R00751, EC 4.1.2.48). Catalysed by threonine aldolase: RBU61_01575.
* Ammonia <=> Hydroxylamine. Ammonia + NAD+ + H2O <=> Hydroxylamine + NADH + H+ (R00143, EC 1.7.99.1). Catalysed by hydroxylamine reductase: hcp (RBU61_18455).
* Ammonia <=> Carbamoyl phosphate. ATP + Ammonia + HCO3- <=> ADP + Carbamoyl phosphate + H2O (R00150, EC 2.7.2.2). Catalysed by carbamate kinase: arcC (RBU61_15220), arcC (RBU61_16475).
* L-Aspartate <=> D-Aspartate (R00491, EC 5.1.1.13). Catalysed by aspartate racemase: RBU61_16760.
* Acetate <=> Acetyl-CoA. ATP + Acetate + CoA <=> ADP + Acetyl-CoA + Orthophosphate (R00229, EC 6.2.1.13). Catalysed by acetate---CoA ligase (ADP-forming): RBU61_15745.
* Acetaldehyde <=> Acetate. Acetaldehyde + NAD+ + H2O <=> Acetate + NADH + H+ (R00710, EC 1.2.1.3). Catalysed by aldehyde dehydrogenase (NAD+): RBU61_00395.
* Pyruvate <=> L-Cysteine. L-Cysteine + H2O <=> Hydrogen sulfide + Pyruvate + Ammonia (R00782, EC 4.4.1.13). Catalysed by cysteine-S-conjugate beta-lyase: RBU61_00650, RBU61_06495.
* L-Cystine <=> Thiocysteine. L-Cystine + H2O <=> Pyruvate + Ammonia + Thiocysteine (R02408, EC 4.4.1.13). Catalysed by cysteine-S-conjugate beta-lyase: RBU61_00650, RBU61_06495.
* L-Cysteate <=> 3-Sulfopyruvate. L-Cysteate + 2-Oxoglutarate <=> 3-Sulfopyruvate + L-Glutamate (R02433, EC 2.6.1.1). Catalysed by aspartate aminotransferase: RBU61_07510, RBU61_07660.
* D-Alanine <=> D-Alanyl-D-alanine. ATP + 2 D-Alanine <=> ADP + Orthophosphate + D-Alanyl-D-alanine (R01150, EC 6.3.2.4). Catalysed by D-alanine-D-alanine ligase: RBU61_03925, RBU61_19215.
* Pyruvate <=> Mercaptopyruvate. Mercaptopyruvate + Thioredoxin <=> Hydrogen sulfide + Pyruvate + Thioredoxin disulfide (R03105, EC 2.8.1.2). Catalysed by thiosulfate/3-mercaptopyruvate sulfurtransferase: RBU61_01085.
* L-Cysteine <=> D-Cysteine (R00903, EC 5.1.1.10). Catalysed by amino-acid racemase: RBU61_02045.
* D-Cysteine <=> Pyruvate. D-Cysteine + H2O <=> Hydrogen sulfide + Ammonia + Pyruvate (R01874, EC 4.4.1.15). Catalysed by D-cysteine desulfhydrase: RBU61_11615.
* 3-Sulfinylpyruvate <=> 3-Sulfino-L-alanine. 3-Sulfino-L-alanine + 2-Oxoglutarate <=> 3-Sulfinylpyruvate + L-Glutamate (R02619, EC 2.6.1.1). Catalysed by aspartate aminotransferase: RBU61_07510, RBU61_07660.

Name of this pathway: Metabolic pathways - Tissierella sp. MB52-C2
KEGG pathway tiz01100
